iaz_sbml3 (SystemsBioinformatics/cbmpy): Valine, leucine, and isoleucine metabolism
Organism: Saccharomyces cerevisiae S288C
20 reactions and 12 genes.
The model file names no subsystems; reactions are grouped by the subsystem or pathway that their identifiers have in BiGG, VMH, KEGG or MetaCyc, so a group may be only a fragment of its pathway.

1. isoleucine transaminase mitochondrial, EC 2.6.1.42
   2 Oxoglutarate + L Isoleucine <=> S 3 Methyl 2 oxopentanoate + L Glutamate  (mitochondria)
   Genes: BAT1

2. leucine transaminase mitochondrial, EC 2.6.1.42, 2.6.1.6, 2.6.1.67
   2 Oxoglutarate + L Leucine <=> 4 Methyl 2 oxopentanoate + L Glutamate  (mitochondria)
   Genes: BAT1

3. leucine transaminase, EC 2.6.1.42, 2.6.1.6, 2.6.1.67
   2 Oxoglutarate + L Leucine <=> 4 Methyl 2 oxopentanoate + L Glutamate  (cytosol)
   Genes: BAT2

4. valine transaminase, EC 2.6.1.42, 2.6.1.6
   2 Oxoglutarate + L Valine <=> 3 Methyl 2 oxobutanoate + L Glutamate  (cytosol)
   Genes: BAT2

5. 2 isopropylmalate synthase, EC 2.3.3.13
   3 Methyl 2 oxobutanoate + Acetyl CoA + H2O => 3 Carboxy 3 hydroxy 4 methylpentanoate + CoA + H  (cytosol)
   Genes: LEU9 or LEU4

6. 2 isopropylmalate hydratase, EC 4.2.1.33
   2 Isopropylmaleate + H2O <=> 3 Carboxy 3 hydroxy 4 methylpentanoate  (cytosol)
   Genes: LEU1

7. isoleucine transaminase, EC 2.6.1.42
   2 Oxoglutarate + L Isoleucine <=> S 3 Methyl 2 oxopentanoate + L Glutamate  (cytosol)
   Genes: BAT2

8. valine transaminase mitochondiral, EC 2.6.1.42, 2.6.1.6
   2 Oxoglutarate + L Valine => 3 Methyl 2 oxobutanoate + L Glutamate  (mitochondria)
   Genes: BAT1

9. 2 isopropylmalate synthase mitochondrial, EC 2.3.3.13
   3 Methyl 2 oxobutanoate + Acetyl CoA + H2O => 3 Carboxy 3 hydroxy 4 methylpentanoate + CoA + H  (mitochondria)
   Genes: LEU4

10. 2 oxo 4 methyl 3 carboxypentanoate decarboxylation, EC 1.1.1.85
   3 Carboxy 4 methyl 2 oxopentanoate + H => 4 Methyl 2 oxopentanoate + CO2  (mitochondria)
   Genes: BAT1

11. 2 aceto 2 hydroxybutanoate synthase mitochondrial, EC 2.2.1.6
   2 Oxobutanoate + H + Pyruvate => S 2 Aceto 2 hydroxybutanoate + CO2  (mitochondria)
   Genes: ILV6 and ILV2

12. ketol acid reductoisomerase 2 Aceto 2 hydroxybutanoate mitochondrial, EC 1.1.1.86
   S 2 Aceto 2 hydroxybutanoate + H + Nicotinamide adenine dinucleotide phosphate reduced => R 2 3 Dihydroxy 3 methylpentanoate + NADP+  (mitochondria)
   Genes: ILV5

13. dihydroxy acid dehydratase 2 3 dihydroxy 3 methylpentanoate mitochondrial, EC 4.2.1.9
   R 2 3 Dihydroxy 3 methylpentanoate => S 3 Methyl 2 oxopentanoate + H2O  (mitochondria)
   Genes: ILV3

14. 3 isopropylmalate dehydrogenase, EC 1.1.1.85
   3 Carboxy 2 hydroxy 4 methylpentanoate + NAD+ => 3 Carboxy 4 methyl 2 oxopentanoate + H + Nicotinamide adenine dinucleotide reduced  (cytosol)
   Genes: LEU2

15. 2 Oxo 4 methyl 3 carboxypentanoate decarboxylation, EC 1.1.1.85
   3 Carboxy 4 methyl 2 oxopentanoate + H => 4 Methyl 2 oxopentanoate + CO2  (cytosol)
   Genes: BAT2

16. acetolactate synthase mitochondrial, EC 2.2.1.6
   H + 2 Pyruvate => S 2 Acetolactate + CO2  (mitochondria)
   Genes: ILV6 and ILV2

17. acetohydroxy acid isomeroreductase mitochondrial, EC 1.1.1.383, 1.1.1.86
   S 2 Acetolactate + H + Nicotinamide adenine dinucleotide phosphate reduced => R 2 3 Dihydroxy 3 methylbutanoate + NADP+  (mitochondria)
   Genes: ILV5

18. dihydroxy acid dehydratase 2 3 dihydroxy 3 methylbutanoate mitochondrial, EC 4.2.1.9
   R 2 3 Dihydroxy 3 methylbutanoate => 3 Methyl 2 oxobutanoate + H2O  (mitochondria)
   Genes: ILV3

19. L threonine deaminase, EC 4.3.1.19
   L Threonine => 2 Oxobutanoate + Ammonium  (cytosol)
   Genes: CHA1 or SRY1

20. 3 isopropylmalate dehydratase, EC 4.2.1.33
   3 Carboxy 2 hydroxy 4 methylpentanoate <=> 2 Isopropylmaleate + H2O  (cytosol)
   Genes: LEU1